Exchange and demand reactions in Clostridium tetani E88
Subsystem of Clostridium tetani E88 SEED model (ModelSEED/ProjectNotebooks), a genome-scale metabolic model of Clostridium tetani E88. It holds 88 reactions.

Boundary reactions, extracellular, both ways: BIOT; L-Methionine S-oxide; Riboflavin; Urea; Uridine; Thiamin; Deoxyinosine; Na+; met-L-ala-L; L-Isoleucine; HYXN; Thymidine; Deoxycytidine; Choline; Vitamin B12r; Ca2+; H2O; ala-L-glu-L; D-Glucose; chromate; Deoxyuridine; gly-asp-L; Gly-Cys; gly-pro-L; L-Lactate; L-Methionine; Sulfate; Cytidine; Thyminose; L-Glutamate; Gly-Phe; D-Ribose; Uracil; Vitamin B12; Galactose; L-Valine; Gly-Tyr; Phosphate; Nitrite; Glycerol; L-Tryptophan; D-Methionine; Fe2+; Aminoethanol; Mn2+; Gly-Met; Mg; ala-L-Thr-L; H+; Zn2+; Gly-Leu; Co2+; Gly-Gln; Deoxyadenosine; L-Leucine; L-Proline; Ala-Leu; O2; ARSENOBETAINE; Cu2+; Glycine; Cd2+; Hg2+; CO2; Cbl; L-alanylglycine; K+; Butyro-betaine; L-methionine R-oxide; Ala-His; crotonobetaine; Spermidine; BET; Cl-; ala-L-asp-L; Adenosine; gly-glu-L; Deoxyguanosine; gly-asn-L; fe3; Folate; Inosine; L-Glutamine; Pb; Cys-Gly; Choline sulfate; Ala-Gln.
Boundary reactions, cytosol, both ways: Biomass.